One subsystem of KBase model GCF_000217795.1, a genome-scale metabolic model of Thermodesulfatator indicus DSM 15286: 41 reactions and 29 genes.
The model file names no subsystems; reactions are grouped by the subsystem or pathway that their identifiers have in BiGG, VMH, KEGG or MetaCyc, so a group may be only a fragment of its pathway.

- Phosphate + Inosine ⇌ HYXN + Ribose 1-phosphate in the cytosol. inosine:phosphate alpha-D-ribosyltransferase (EC 2.4.2.1, 2.4.2.15), encoded by THEIN_RS00085.
- PRPP + HYXN → PPi + H+ + IMP in the cytosol. IMP:diphosphate phospho-D-ribosyltransferase (EC 2.4.2.8), encoded by THEIN_RS03120.
- GTP + L-Aspartate + IMP → Phosphate + GDP + 2 H+ + Adenylosuccinate in the cytosol. IMP:L-aspartate ligase (GDP-forming) (EC 6.3.4.4), encoded by THEIN_RS10150.
- Adenylosuccinate ⇌ AMP + Fumarate in the cytosol. N6-(1,2-dicarboxyethyl)AMP AMP-lyase (fumarate-forming) (EC 4.3.2.2), encoded by THEIN_RS09515.
- SAICAR ⇌ H+ + Fumarate + AICAR in the cytosol. 1-(5'-Phosphoribosyl)-5-amino-4-(N-succinocarboxamide)-imidazole AMP-lyase (EC 4.3.2.2), encoded by THEIN_RS09515.
- 10-Formyltetrahydrofolate + AICAR ⇌ Tetrahydrofolate + FAICAR in the cytosol. 10-Formyltetrahydrofolate:5'-phosphoribosyl-5-amino-4-imidazolecarboxamide formyltransferase (EC 2.1.2.3), encoded by THEIN_RS01825 and THEIN_RS03305.
- 10-Formyltetrahydrofolate + GAR ⇌ H+ + Tetrahydrofolate + N-Formyl-GAR in the cytosol. 10-Formyltetrahydrofolate:5'-phosphoribosylglycinamide formyltransferase (EC 2.1.2.2), encoded by THEIN_RS04215.
- H2O + ATP + L-Glutamine + N-Formyl-GAR → ADP + Phosphate + L-Glutamate + H+ + 5'-Phosphoribosylformylglycinamidine in the cytosol. 5'-Phosphoribosylformylglycinamide:L-glutamine amido-ligase (ADP-forming) (EC 6.3.5.3), encoded by THEIN_RS10465 and THEIN_RS04550.
- ATP + 5'-Phosphoribosylformylglycinamidine ⇌ ADP + Phosphate + H+ + AIR in the cytosol. 2-(Formamido)-N1-(5-phosphoribosyl)acetamidine cyclo-ligase (ADP-forming) (EC 6.3.3.1), encoded by THEIN_RS04650.
- H2O + IMP ⇌ FAICAR in the cytosol. IMP 1,2-hydrolase (decyclizing) (EC 2.1.2.3, 3.5.4.10), encoded by THEIN_RS01825 and THEIN_RS03305.
- H2O + NAD + IMP ⇌ NADH + H+ + XMP in the cytosol. IMP:NAD+ oxidoreductase (EC 1.1.1.205), encoded by THEIN_RS00745.
- H2O + ATP + L-Glutamine + XMP → PPi + AMP + L-Glutamate + 3 H+ + GMP in the cytosol. Xanthosine-5'-phosphate:L-glutamine amido-ligase (AMP-forming) (EC 6.3.5.2), encoded by THEIN_RS07975.
- ATP + H+ + GMP ⇌ ADP + GDP in the cytosol. ATP:GMP phosphotransferase (EC 2.7.4.8), encoded by THEIN_RS00420.
- Phosphate + Deoxyinosine ⇌ HYXN + deoxyribose-1-phosphate in the cytosol. Deoxyinosine:orthophosphate ribosyltransferase (EC 2.4.2.1, 2.4.2.4), encoded by THEIN_RS00085.
- Phosphate + Deoxyadenosine ⇌ Adenine + deoxyribose-1-phosphate in the cytosol. Deoxyadenosine:orthophosphate ribosyltransferase (EC 2.4.2.1), encoded by THEIN_RS00085.
- H2O + H+ + Adenine → NH3 + HYXN in the cytosol. Adenine aminohydrolase (EC 3.5.4.2), encoded by THEIN_RS09635.
- Phosphate + Adenosine ⇌ Adenine + Ribose 1-phosphate in the cytosol. Adenosine:phosphate alpha-D-ribosyltransferase (EC 2.4.2.1), encoded by THEIN_RS00085.
- Phosphate + Guanosine ⇌ Guanine + Ribose 1-phosphate in the cytosol. guanosine:phosphate alpha-D-ribosyltransferase (EC 2.4.2.1, 2.4.2.15), encoded by THEIN_RS00085.
- PRPP + Guanine → PPi + H+ + GMP in the cytosol. GMP:diphosphate 5-phospho-alpha-D-ribosyltransferase (EC 2.4.2.22, 2.4.2.7, 2.4.2.8), encoded by THEIN_RS03120.
- Phosphate + Deoxyguanosine ⇌ Guanine + deoxyribose-1-phosphate in the cytosol. Deoxyguanosine:orthophosphate ribosyltransferase (EC 2.4.2.1, 2.4.2.4), encoded by THEIN_RS00085.
- Phosphate + Xanthosine ⇌ XAN + Ribose 1-phosphate in the cytosol. Xanthosine:orthophosphate ribosyltransferase (EC 2.4.2.-, 2.4.2.1), encoded by THEIN_RS00085.
- PRPP + XAN → PPi + H+ + XMP in the cytosol. XMP:pyrophosphate phosphoribosyltransferase (EC 2.4.2.22, 2.4.2.8), encoded by THEIN_RS03120.
- ATP + AMP + H+ ⇌ 2 ADP in the cytosol. ATP:AMP phosphotransferase (EC 2.7.4.3), encoded by THEIN_RS06945 and THEIN_RS07555.
- H+ + 5'-Phosphoribosyl-4-carboxy-5-aminoimidazole → CO2 + AIR in the cytosol. 1-(5-Phospho-D-ribosyl)-5-amino-4-imidazolecarboxylate carboxy-lyase (EC 4.1.1.21), encoded by (THEIN_RS02360 and THEIN_RS02365) or THEIN_RS02360 or THEIN_RS02365.
- GTP + trdrd → H2O + dGTP + trdox in the cytosol. 2'-Deoxyguanosine 5'-triphosphate:oxydized-thioredoxin 2'-oxidoreductase (EC 1.17.4.2), encoded by THEIN_RS00625.
- H2O + dGTP ⇌ Deoxyguanosine + Triphosphate in the cytosol. dGTP triphosphohydrolase (EC 3.1.5.1), encoded by THEIN_RS05455.
- ATP + dGDP ⇌ ADP + dGTP in the cytosol. ATP:dGDP phosphotransferase (EC 2.7.4.6), encoded by THEIN_RS04020.
- 5-Hydroxy-2-oxo-4-ureido-2,5-dihydro-1H-imidazole-5-carboxylate → CO2 + (R)-Allantoin in the cytosol. rxn04457, no gene assigned.
- H2O + L-Glutamine + PRPP → PPi + L-Glutamate + H+ + 5-Phosphoribosylamine in the cytosol. 5-phosphoribosylamine:diphosphate phospho-alpha-D-ribosyltransferase (glutamate-amidating) (EC 2.4.2.14), encoded by THEIN_RS05280.
- ATP + Glycine + 5-Phosphoribosylamine → ADP + Phosphate + H+ + GAR in the cytosol. 5-Phospho-D-ribosylamine:glycine ligase (ADP-forming) (EC 6.3.4.13), encoded by THEIN_RS06185.
- ATP + GDP ⇌ ADP + GTP in the cytosol. ATP:GDP phosphotransferase (EC 2.7.4.6), encoded by THEIN_RS04020.
- ATP + H+ + dGMP ⇌ ADP + dGDP in the cytosol. ATP:(d)GMP phosphotransferase (EC 2.7.4.12, 2.7.4.8), encoded by THEIN_RS00420.
- ATP + L-Aspartate + 5'-Phosphoribosyl-4-carboxy-5-aminoimidazole → ADP + Phosphate + H+ + SAICAR in the cytosol. 1-(5-Phosphoribosyl)-5-amino-4-carboxyimidazole:L-aspartate ligase (ADP-forming) (EC 6.3.2.6), encoded by THEIN_RS00355.
- ATP + IDP ⇌ ADP + ITP in the cytosol. ATP:IDP phosphotransferase (EC 2.7.4.6), encoded by THEIN_RS04020.
- H2O + ADPribose → AMP + 2 H+ + ribose-5-phosphate in the cytosol. ADPribose ribophosphohydrolase (EC 3.6.1.-, 3.6.1.13, 3.6.1.21), encoded by THEIN_RS06700.
- ATP + GTP ⇌ AMP + 2 H+ + Guanosine 5'-triphosphate,3'-diphosphate in the cytosol. ATP:GTP 3'-diphosphotransferase (EC 2.7.6.5), encoded by THEIN_RS02920.
- H2O + 2 H+ + Urea → CO2 + 2 NH3 in the cytosol. Urea amidohydrolase (EC 3.5.1.5), encoded by THEIN_RS05790 and THEIN_RS05795 and THEIN_RS05785.
- ATP + H+ + dAMP ⇌ ADP + dADP in the cytosol. ATP:dAMP phosphotransferase (EC 2.7.4.11, 2.7.4.3), encoded by THEIN_RS06945 and THEIN_RS07555.
- ATP + dADP ⇌ ADP + dATP in the cytosol. ATP:dADP phosphotransferase (EC 2.7.4.6), encoded by THEIN_RS04020.
- ATP + trdrd → H2O + dATP + trdox in the cytosol. 2'-Deoxyadenosine 5'-triphosphate:oxydized-thioredoxin 2'-oxidoreductase (EC 1.17.4.2), encoded by THEIN_RS00625.
- ATP + Adenosine → ADP + AMP + H+ in the cytosol. ATP:adenosine 5'-phosphotransferase (EC 2.7.1.20, 2.7.1.74), no gene assigned.

Subsystem: Purine metabolism